# Cardiolipin Biosynthesis CL(a-13:0/i-12:0/i-24:0/a-21:0)[rac] (SMP0375791)

Organism: Homo sapiens
Category: Metabolite Pathway / Metabolic

## Summary
Cardiolipin (CL) is an important component of the inner mitochondrial membrane where it constitutes about 20% of the total lipid composition. It is essential for the optimal function of numerous enzymes that are involved in mitochondrial energy metabolism (Wikipedia). Cardiolipin biosynthesis occurs mainly in the mitochondria, but there also exists an alternative synthesis route for CDP-diacylglycerol that takes place in the endoplasmic reticulum. This second route may supplement this pathway. All membrane-localized enzymes are coloured dark green in the image. First, dihydroxyacetone phosphate (or glycerone phosphate) from glycolysis is used by the cytosolic enzyme glycerol-3-phosphate dehydrogenase [NAD(+)] to synthesize sn-glycerol 3-phosphate. Second, the mitochondrial outer membrane enzyme glycerol-3-phosphate acyltransferase esterifies an acyl-group to the sn-1 position of sn-glycerol 3-phosphate to form 1-acyl-sn-glycerol 3-phosphate (lysophosphatidic acid or LPA). Third, the enzyme 1-acyl-sn-glycerol-3-phosphate acyltransferase converts LPA into phosphatidic acid (PA or 1,2-diacyl-sn-glycerol 3-phosphate) by esterifying an acyl-group to the sn-2 position of the glycerol backbone. PA is then transferred to the inner mitochondrial membrane to continue cardiolipin synthesis. Fourth, magnesium-dependent phosphatidate cytidylyltransferase catalyzes the conversion of PA into CDP-diacylglycerol. Fifth, CDP-diacylglycerol--glycerol-3-phosphate 3-phosphatidyltransferase synthesizes phosphatidylglycerophosphate (PGP). Sixth, phosphatidylglycerophosphatase and protein-tyrosine phosphatase dephosphorylates PGP to form phosphatidylglycerol (PG). Last, cardiolipin synthase catalyzes the synthesis of cardiolipin by transferring a phosphatidyl group from a second CDP-diacylglycerol to PG. It requires a divalent metal cation cofactor.

## Reactions among these elements
1. Dihydroxyacetone phosphate + NADH => Glycerol 3-phosphate + NAD; catalysed by Glycerol-3-phosphate dehydrogenase [NAD(+)], cytoplasmic (GPD1)
2. Anteisotridecanoyl-CoA + Glycerol 3-phosphate => Coenzyme A + LysoPA(a-13:0/0:0); catalysed by Glycerol-3-phosphate acyltransferase (GPAM)
3. LysoPA(a-13:0/0:0) + Isododecanoyl-CoA => PA(a-13:0/i-12:0) + Coenzyme A; catalysed by 1-Acyl-sn-glycerol-3-phosphate acyltransferase epsilon (AGPAT5)
4. Cytidine triphosphate + PA(a-13:0/i-12:0) => Pyrophosphate + CDP-DG(a-13:0/i-12:0); catalysed by Phosphatidate cytidylyltransferase 2 (CDS2)
5. CDP-DG(a-13:0/i-12:0) + Glycerol 3-phosphate => PGP(a-13:0/i-12:0) + Cytidine monophosphate; catalysed by CDP-diacylglycerol--glycerol-3-phosphate 3-phosphatidyltransferase, mitochondrial (PGS1)

## Proteins
Glycerol-3-phosphate dehydrogenase [NAD(+)], cytoplasmic (GPD1, P21695); 1-Acyl-sn-glycerol-3-phosphate acyltransferase epsilon (AGPAT5, Q9NUQ2); Phosphatidate cytidylyltransferase 2 (CDS2, O95674); CDP-diacylglycerol--glycerol-3-phosphate 3-phosphatidyltransferase, mitochondrial (PGS1, Q32NB8); Phosphatidylglycerophosphatase and protein-tyrosine phosphatase 1 (PTPMT1, Q8WUK0); Cardiolipin synthase (CRLS1, Q9UJA2); Glycerol-3-phosphate acyltransferase

## Genes in the diagram
GPAM

## Metabolites
Anteisotridecanoyl-CoA; CDP-DG(a-13:0/i-12:0); CDP-DG(i-24:0/a-21:0); Coenzyme A; Cytidine monophosphate; Cytidine triphosphate; Dihydroxyacetone phosphate; Glycerol 3-phosphate; Hydrogen Ion; Isododecanoyl-CoA; LysoPA(a-13:0/0:0); NAD; NADH; PA(a-13:0/i-12:0); PG(16:0/16:0); PGP(a-13:0/i-12:0); Phosphate; Pyrophosphate; Water

## References
PMID 16678169, PMID 21173190, PMID 22409430, PMID 16460752, PMID 24549054, PMID 7772607, PMID 14702039, PMID 17974005